One subsystem of AGORA2 Streptococcus pneumoniae GA47283, a genome-scale metabolic model of Streptococcus pneumoniae GA47283, version 2.01: 3 reactions and 2 genes.

1. 6, 7-Dihydropteridine Reductase, EC 1.5.1.34
   6,7-dihydrobiopterin + proton + Nicotinamide adenine dinucleotide - reduced → Nicotinamide adenine dinucleotide + 5,6,7,8-tetrahydrobiopterin  (cytosol)
   Genes: SPAR91_RS06665

2. GTP Cyclohydrolase I, EC 3.5.4.16
   GTP + Water → 7,8-dihydroneopterin 3-triphosphate(4-) + Formate + proton  (cytosol)
   Genes: 760832.3.276_1.peg

3. NADPH:6, 7-Dihydropteridine Oxidoreductase Ec:1.5.1.34
   6,7-dihydrobiopterin + proton + Nicotinamide adenine dinucleotide phosphate - reduced → Nicotinamide adenine dinucleotide phosphate + 5,6,7,8-tetrahydrobiopterin  (cytosol)
   Genes: SPAR91_RS06665

Subsystem: Tetrahydrobiopterin metabolism